C5-Branched dibasic acid metabolism in Arabidopsis thaliana
Subsystem of Model Exported from COBRA Toolbox (emilpaulitz/PCM), a genome-scale metabolic model of Arabidopsis thaliana. It holds 4 reactions and 12 genes.

- NADH + CO2, carbon dioxide + 2 H+, proton + 2-Oxobutanoate <=> NAD+ + D-erythro-3-Methylmalate in the chloroplast. (2R,3S)-3-methylmalate:NAD+ oxidoreductase (EC 1.1.1.85), encoded by IMD1 [At5g14200] or IMD3 [At1g31180] or IMD2 [At1g80560].
- (R)-2-Methylmalate => H2O, water + 2-Methylmaleate in the chloroplast. (R)-2-methylmalate hydro-lyase (2-methylmaleate-forming) (EC 4.2.1.35), encoded by GRMZM5G840002_T02.CDS or GRMZM2G010044_T03.CDS or GRMZM2G370852_T01.CDS or GRMZM2G010044_T02.CDS or GRMZM2G370852_T03.CDS or GRMZM2G010044_T01.CDS or GRMZM2G010044_T04.CDS or GRMZM5G840002_T03.CDS or GRMZM5G840002_T01.CDS. Evidence and GPR from Uniprot or BRENDA
- H2O, water + 2-Methylmaleate => D-erythro-3-Methylmalate in the chloroplast. 2-methylmaleate hydratase; (EC 4.2.1.35), encoded by GRMZM5G840002_T02.CDS or GRMZM2G370852_T03.CDS or GRMZM2G010044_T01.CDS or GRMZM2G370852_T01.CDS or GRMZM5G840002_T03.CDS or GRMZM5G840002_T01.CDS. Evidence and GPR from Uniprot or BRENDA
- H2O, water + Pyruvate + [FA0705] CoA 2:0 [Acetyl coenzyme A] + H+, proton => CoA + (R)-2-Methylmalate in the chloroplast. rxn05109 (EC 2.3.3.21), encoded by unknown gene. Evidence and GPR from Uniprot or BRENDA